Cardiolipin Biosynthesis CL(18:1(9Z)/18:1(9Z)/20:4(5Z,8Z,11Z,14Z)/18:1(11Z)) (SMP0029060, PW029937)

Organism: Homo sapiens
Category: Metabolic

Summary
Cardiolipin (CL) is an important component of the inner mitochondrial membrane where it constitutes about 20% of the total lipid composition. It is essential for the optimal function of numerous enzymes that are involved in mitochondrial energy metabolism. (Wikipedia) Cardiolipin biosynthesis occurs mainly in the mitochondria, but there also exists an alternative synthesis route for CDP-diacylglycerol that takes place in the endoplasmic reticulum. This second route may supplement this pathway. All membrane-localized enzymes are coloured dark green in the image. First, dihydroxyacetone phosphate (or glycerone phosphate) from glycolysis is used by the cytosolic enzyme glycerol-3-phosphate dehydrogenase [NAD(+)] to synthesize sn-glycerol 3-phosphate. Second, the mitochondrial outer membrane enzyme glycerol-3-phosphate acyltransferase esterifies an acyl-group to the sn-1 position of sn-glycerol 3-phosphate to form 1-acyl-sn-glycerol 3-phosphate (lysophosphatidic acid or LPA). Third, the enzyme 1-acyl-sn-glycerol-3-phosphate acyltransferase converts LPA into phosphatidic acid (PA or 1,2-diacyl-sn-glycerol 3-phosphate) by esterifying an acyl-group to the sn-2 position of the glycerol backbone. PA is then transferred to the inner mitochondrial membrane to continue cardiolipin synthesis. Fourth, magnesium-dependent phosphatidate cytidylyltransferase catalyzes the conversion of PA into CDP-diacylglycerol. Fifth, CDP-diacylglycerol--glycerol-3-phosphate 3-phosphatidyltransferase synthesizes phosphatidylglycerophosphate (PGP). Sixth, phosphatidylglycerophosphatase and protein-tyrosine phosphatase dephosphorylates PGP to form phosphatidylglycerol (PG). Last, cardiolipin synthase catalyzes the synthesis of cardiolipin by transferring a phosphatidyl group from a second CDP-diacylglycerol to PG. It requires a divalent metal cation cofactor.

Proteins
Phosphatidate cytidylyltransferase 2 (CDS2, O95674); Cardiolipin synthase (CRLS1, Q9UJA2); CDP-diacylglycerol--glycerol-3-phosphate 3-phosphatidyltransferase, mitochondrial (PGS1, Q32NB8); Glycerol-3-phosphate acyltransferase 1, mitochondrial (GPAM, Q9HCL2); Glycerol-3-phosphate dehydrogenase [NAD(+)], cytoplasmic (GPD1, P21695); Phosphatidylglycerophosphatase and protein-tyrosine phosphatase 1 (PTPMT1, Q8WUK0); 1-acyl-sn-glycerol-3-phosphate acyltransferase epsilon (AGPAT5, Q9NUQ2)

Metabolites
CDP-DG(18:1(9Z)/18:1(9Z)); CDP-DG(20:4(5Z,8Z,11Z,14Z)/18:1(11Z)); CL(18:1(9Z)/18:1(9Z)/20:4(5Z,8Z,11Z,14Z)/18:1(11Z)); Coenzyme A; Cytidine monophosphate; Cytidine triphosphate; Dihydroxyacetone phosphate; Glycerol 3-phosphate; Hydrogen Ion; LPA(18:1(9Z)/0:0); NAD; NADH; Oleoyl-CoA; PA(18:1(9Z)/18:1(9Z)); PG(18:1(9Z)/18:1(9Z)); PGP(18:1(9Z)/18:1(9Z)); Phosphate; Pyrophosphate; Water

Steps
1. NADH + Dihydroxyacetone phosphate + Hydrogen Ion => NAD + Glycerol 3-phosphate; catalyst: Glycerol-3-phosphate dehydrogenase [NAD(+)], cytoplasmic (GPD1)
2. Oleoyl-CoA + Glycerol 3-phosphate => Coenzyme A + LPA(18:1(9Z)/0:0); catalyst: Glycerol-3-phosphate acyltransferase 1, mitochondrial (GPAM)
3. LPA(18:1(9Z)/0:0) + Oleoyl-CoA => Coenzyme A + PA(18:1(9Z)/18:1(9Z)); catalyst: 1-acyl-sn-glycerol-3-phosphate acyltransferase epsilon (AGPAT5)
4. Cytidine triphosphate + PA(18:1(9Z)/18:1(9Z)) => CDP-DG(18:1(9Z)/18:1(9Z)) + Pyrophosphate; catalyst: Phosphatidate cytidylyltransferase 2 (CDS2); EC 2.7.7.41
5. CDP-DG(18:1(9Z)/18:1(9Z)) + Glycerol 3-phosphate => Cytidine monophosphate + PGP(18:1(9Z)/18:1(9Z)); catalyst: CDP-diacylglycerol--glycerol-3-phosphate 3-phosphatidyltransferase, mitochondrial (PGS1); EC 2.7.8.5
6. Water + PGP(18:1(9Z)/18:1(9Z)) => PG(18:1(9Z)/18:1(9Z)) + Phosphate; catalyst: Phosphatidylglycerophosphatase and protein-tyrosine phosphatase 1 (PTPMT1)
7. CDP-DG(20:4(5Z,8Z,11Z,14Z)/18:1(11Z)) + PG(18:1(9Z)/18:1(9Z)) => Cytidine monophosphate + CL(18:1(9Z)/18:1(9Z)/20:4(5Z,8Z,11Z,14Z)/18:1(11Z)); catalyst: Cardiolipin synthase (CRLS1)

Linked pathways
Glycolysis via Dihydroxyacetone phosphate

References
PMID 16678169, PMID 21173190, PMID 22409430, PMID 18238778, PMID 16460752, PMID 24549054, PMID 7772607, PMID 14702039, PMID 17974005